Cardiolipin Biosynthesis CL(10:0/19:0/i-19:0/20:0) (SMP0600789)

Organism: Rattus norvegicus
Category: Metabolite Pathway / Metabolic
Propagated by homology from SMP0178928

Description:
Cardiolipin (CL) is an important component of the inner mitochondrial membrane where it constitutes about 20% of the total lipid composition. It is essential for the optimal function of numerous enzymes that are involved in mitochondrial energy metabolism (Wikipedia). Cardiolipin biosynthesis occurs mainly in the mitochondria, but there also exists an alternative synthesis route for CDP-diacylglycerol that takes place in the endoplasmic reticulum. This second route may supplement this pathway. All membrane-localized enzymes are coloured dark green in the image. First, dihydroxyacetone phosphate (or glycerone phosphate) from glycolysis is used by the cytosolic enzyme glycerol-3-phosphate dehydrogenase [NAD(+)] to synthesize sn-glycerol 3-phosphate. Second, the mitochondrial outer membrane enzyme glycerol-3-phosphate acyltransferase esterifies an acyl-group to the sn-1 position of sn-glycerol 3-phosphate to form 1-acyl-sn-glycerol 3-phosphate (lysophosphatidic acid or LPA). Third, the enzyme 1-acyl-sn-glycerol-3-phosphate acyltransferase converts LPA into phosphatidic acid (PA or 1,2-diacyl-sn-glycerol 3-phosphate) by esterifying an acyl-group to the sn-2 position of the glycerol backbone. PA is then transferred to the inner mitochondrial membrane to continue cardiolipin synthesis. Fourth, magnesium-dependent phosphatidate cytidylyltransferase catalyzes the conversion of PA into CDP-diacylglycerol. Fifth, CDP-diacylglycerol--glycerol-3-phosphate 3-phosphatidyltransferase synthesizes phosphatidylglycerophosphate (PGP). Sixth, phosphatidylglycerophosphatase and protein-tyrosine phosphatase dephosphorylates PGP to form phosphatidylglycerol (PG). Last, cardiolipin synthase catalyzes the synthesis of cardiolipin by transferring a phosphatidyl group from a second CDP-diacylglycerol to PG. It requires a divalent metal cation cofactor.

References:
PMID 15057822, PMID 22673903, PMID 15489334, PMID 15632090